A KEGG organism pathway
Organism: Mycoplasmopsis synoviae ATCC 25204 (Prokaryotes > Bacteria > Mycoplasmatota > Mycoplasmopsis)
Genes are placed on KEGG's reference pathway by orthology. The organism may not use every step.
Only part of this genome's gene assignments is listed here.

Genes:
dnaK (VY93_01910): molecular chaperone DnaK [K04043]

Name of this pathway: Integrated stress response (ISR) signaling pathway - Mycoplasmopsis synoviae ATCC 25204
KEGG pathway mso04156
Class: Cellular Processes > Cell growth and death
